Threonine and Lysine Metabolism in Escherichia coli str. K-12 substr. MG1655
Subsystem of Model Exported from COBRA Toolbox (ckitti/igem18.edinburghog), a genome-scale metabolic model of Escherichia coli str. K-12 substr. MG1655. It holds 19 reactions and 21 genes.

1. Aspartate kinase (ASPK), EC 2.7.2.4
   L-Aspartate + ATP <-> 4-Phospho-L-aspartate + ADP  (cytoplasm)
   Genes: argA [b2818] or fabG [b1093] or trpD [b1263]

2. Aspartate-semialdehyde dehydrogenase (ASAD), EC 1.2.1.11
   L-Aspartate 4-semialdehyde + NADP+ + Phosphate <-> 4-Phospho-L-aspartate + H+ + NADPH  (cytoplasm)
   Genes: acrF [b3266]

3. L-allo-threonine dehydrogenase (ATHRDHr), EC 1.1.1.381
   L-Allo-threonine + NADP+ <-> L-2-Amino-3-oxobutanoate + H+ + NADPH  (cytoplasm)
   Genes: ligA [b2411]

4. L-2-amino-3-oxobutanoate decarboxylation (spontaneous) (AOBUTDs), EC 1.1.1.381
   L-2-Amino-3-oxobutanoate + H+ -> Aminoacetone + CO2  (cytoplasm)
   Genes: gltJ [b0654]

5. Aminopropanol dehydrogenase reversible (APPLDHr), EC 1.1.1.75, 2.3.1.37
   Aminoacetone + H+ + NADH <-> 1-Aminopropan-2-ol + NAD+  (cytoplasm)
   Genes: rutD [b1009]

6. Homoserine dehydrogenase (NADPH) (HSDy), EC 1.1.1.3
   L-Homoserine + NADP+ <-> L-Aspartate 4-semialdehyde + H+ + NADPH  (cytoplasm)
   Genes: fabG [b1093] or argA [b2818]

7. Dihydrodipicolinate synthase (DHDPS)
   L-Aspartate 4-semialdehyde + Pyruvate -> 2,3-Dihydrodipicolinate + 2 H2O + H+  (cytoplasm)
   Genes: uhpT [b3666]

8. Dihydrodipicolinate reductase (NADPH) (DHDPRy), EC 1.3.1.26
   2,3-Dihydrodipicolinate + H+ + NADPH -> NADP+ + 2,3,4,5-Tetrahydrodipicolinate  (cytoplasm)
   Genes: thrA [b0002]

9. Tetrahydrodipicolinate succinylase (THDPS), EC 2.3.1.117
   H2O + Succinyl-CoA + 2,3,4,5-Tetrahydrodipicolinate -> CoA + N-Succinyl-2-L-amino-6-oxoheptanedioate  (cytoplasm)
   Genes: ndh [b1109]

10. Succinyldiaminopimelate transaminase (SDPTA), EC 2.6.1.17
   2-Oxoglutarate + N-Succinyl-LL-2,6-diaminoheptanedioate <-> L-Glutamate + N-Succinyl-2-L-amino-6-oxoheptanedioate  (cytoplasm)
   Genes: maeB [b2463]

11. Homoserine kinase (HSK), EC 2.7.1.39
   ATP + L-Homoserine -> ADP + H+ + O-Phospho-L-homoserine  (cytoplasm)
   Genes: yidK [b3679]

12. Threonine synthase (THRS), EC 4.2.3.1
   H2O + O-Phospho-L-homoserine -> Phosphate + L-Threonine  (cytoplasm)
   Genes: gabP [b2663]

13. Threonine aldolase (THRA), EC 4.1.2.48, 4.1.2.5
   L-Threonine -> Acetaldehyde + Glycine  (cytoplasm)
   Genes: ytfQ [b4227] or entF [b0586]

14. Phospho-L-threonine phosphatase (periplasmic) (PTHRpp), EC 3.1.3
   H2O + L-Threonine O-3-phosphate -> Phosphate + L-Threonine  (periplasm)
   Genes: ugpB [b3453]

15. Succinyl-diaminopimelate desuccinylase (SDPDS), EC 3.5.1.18
   H2O + N-Succinyl-LL-2,6-diaminoheptanedioate -> LL-2,6-Diaminoheptanedioate + Succinate  (cytoplasm)
   Genes: moaA [b0781]

16. Diaminopimelate epimerase (DAPE), EC 5.1.1.7
   LL-2,6-Diaminoheptanedioate <-> Meso-2,6-Diaminoheptanedioate  (cytoplasm)
   Genes: cpdB [b4213]

17. Diaminopimelate decarboxylase (DAPDC), EC 4.1.1.20
   Meso-2,6-Diaminoheptanedioate + H+ -> CO2 + L-Lysine  (cytoplasm)
   Genes: tauB [b0366]

18. Lysine decarboxylase (LYSDC), EC 4.1.1.18
   H+ + L-Lysine -> 1,5-Diaminopentane + CO2  (cytoplasm)
   Genes: aroH [b1704] or hisF [b2025]

19. L-allo-Threonine Aldolase (THRA2)
   L-Allo-threonine -> Acetaldehyde + Glycine  (cytoplasm)
   Genes: ytfQ [b4227] or entF [b0586]